Cardiolipin Biosynthesis CL(i-12:0/i-17:0/a-25:0/i-22:0) (SMP0052784, PW053692)

Organism: Homo sapiens
Category: Disease

Reactions:
1. NADH + Dihydroxyacetone phosphate + Hydrogen Ion => NAD + Glycerol 3-phosphate; catalysed by Glycerol-3-phosphate dehydrogenase [NAD(+)], cytoplasmic (GPD1)
2. Isododecanoyl-CoA + Glycerol 3-phosphate => Coenzyme A + LPA(i-12:0/0:0); catalysed by Glycerol-3-phosphate acyltransferase 1, mitochondrial (GPAM)
3. LPA(i-12:0/0:0) + Isoheptadecanoyl-CoA => Coenzyme A + PA(i-12:0/i-17:0); catalysed by 1-acyl-sn-glycerol-3-phosphate acyltransferase epsilon (AGPAT5)
4. Cytidine triphosphate + PA(i-12:0/i-17:0) => CDP-DG(i-12:0/i-17:0) + Pyrophosphate; catalysed by Phosphatidate cytidylyltransferase 2 (CDS2); EC 2.7.7.41
5. CDP-DG(i-12:0/i-17:0) + Glycerol 3-phosphate => Cytidine monophosphate + PGP(i-12:0/i-17:0); catalysed by CDP-diacylglycerol--glycerol-3-phosphate 3-phosphatidyltransferase, mitochondrial (PGS1); EC 2.7.8.5
6. PGP(i-12:0/i-17:0) + Water => PG(i-12:0/i-17:0) + Phosphate; catalysed by Phosphatidylglycerophosphatase and protein-tyrosine phosphatase 1 (PTPMT1)
7. PG(i-12:0/i-17:0) + CDP-DG(a-25:0/i-22:0) => CL(i-12:0/i-17:0/a-25:0/i-22:0) + Cytidine monophosphate; catalysed by Cardiolipin synthase (CRLS1)

Linked pathways:
Glycolysis via Dihydroxyacetone phosphate

Proteins:
Phosphatidate cytidylyltransferase 2 (CDS2, O95674); Cardiolipin synthase (CRLS1, Q9UJA2); CDP-diacylglycerol--glycerol-3-phosphate 3-phosphatidyltransferase, mitochondrial (PGS1, Q32NB8); Glycerol-3-phosphate acyltransferase 1, mitochondrial (GPAM, Q9HCL2); Glycerol-3-phosphate dehydrogenase [NAD(+)], cytoplasmic (GPD1, P21695); Phosphatidylglycerophosphatase and protein-tyrosine phosphatase 1 (PTPMT1, Q8WUK0); 1-acyl-sn-glycerol-3-phosphate acyltransferase epsilon (AGPAT5, Q9NUQ2)

Metabolites:
CDP-DG(a-25:0/i-22:0); CDP-DG(i-12:0/i-17:0); CL(i-12:0/i-17:0/a-25:0/i-22:0); Coenzyme A; Cytidine monophosphate; Cytidine triphosphate; Dihydroxyacetone phosphate; Glycerol 3-phosphate; Hydrogen Ion; Isododecanoyl-CoA; Isoheptadecanoyl-CoA; LPA(i-12:0/0:0); NAD; NADH; PA(i-12:0/i-17:0); PG(i-12:0/i-17:0); PGP(i-12:0/i-17:0); Phosphate; Pyrophosphate; Water

Description:
Cardiolipin (CL) is an important component of the inner mitochondrial membrane where it constitutes about 20% of the total lipid composition. It is essential for the optimal function of numerous enzymes that are involved in mitochondrial energy metabolism. (Wikipedia) Cardiolipin biosynthesis occurs mainly in the mitochondria, but there also exists an alternative synthesis route for CDP-diacylglycerol that takes place in the endoplasmic reticulum. This second route may supplement this pathway. All membrane-localized enzymes are coloured dark green in the image. First, dihydroxyacetone phosphate (or glycerone phosphate) from glycolysis is used by the cytosolic enzyme glycerol-3-phosphate dehydrogenase [NAD(+)] to synthesize sn-glycerol 3-phosphate. Second, the mitochondrial outer membrane enzyme glycerol-3-phosphate acyltransferase esterifies an acyl-group to the sn-1 position of sn-glycerol 3-phosphate to form 1-acyl-sn-glycerol 3-phosphate (lysophosphatidic acid or LPA). Third, the enzyme 1-acyl-sn-glycerol-3-phosphate acyltransferase converts LPA into phosphatidic acid (PA or 1,2-diacyl-sn-glycerol 3-phosphate) by esterifying an acyl-group to the sn-2 position of the glycerol backbone. PA is then transferred to the inner mitochondrial membrane to continue cardiolipin synthesis. Fourth, magnesium-dependent phosphatidate cytidylyltransferase catalyzes the conversion of PA into CDP-diacylglycerol. Fifth, CDP-diacylglycerol--glycerol-3-phosphate 3-phosphatidyltransferase synthesizes phosphatidylglycerophosphate (PGP). Sixth, phosphatidylglycerophosphatase and protein-tyrosine phosphatase dephosphorylates PGP to form phosphatidylglycerol (PG). Last, cardiolipin synthase catalyzes the synthesis of cardiolipin by transferring a phosphatidyl group from a second CDP-diacylglycerol to PG. It requires a divalent metal cation cofactor. Newly synthesized cardiolipins undergo remodeling, a process carried out by the enzyme tafazzin. A mutated tafazzin gene disrupts this post-synthetic remodeling and causes Barth syndrome (BTHS), an X-linked human disease (PMID: 16973164). BTHS patients seem to lack acyl specificity and consequently, many potential cardiolipin species can exist (PMID: 16226238).

References:
PMID 16678169, PMID 21173190, PMID 22409430, PMID 18238778, PMID 16460752, PMID 24549054, PMID 7772607, PMID 14702039, PMID 17974005